A KEGG organism pathway
Organism: Corynebacterium ramonii FRC0011 (Prokaryotes > Bacteria > Actinomycetota > Corynebacterium)
The steps and any description are KEGG's general ones. This genome's genes are matched to them by orthology.

Reaction sequence 1
1. Pyruvate => (S)-2-Acetolactate. (S)-2-Acetolactate + CO2 <=> 2 Pyruvate (R00226, EC 2.2.1.6). Catalysed by acetolactate synthase I/II/III large subunit: ilvB (CulFRC11_0947); acetolactate synthase I/III small subunit: ilvN (CulFRC11_0948).
2. (S)-2-Acetolactate <=> 3-Hydroxy-3-methyl-2-oxobutanoic acid (R05071, EC 1.1.1.86). Catalysed by ketol-acid reductoisomerase: ilvC (CulFRC11_0949).
3. 3-Hydroxy-3-methyl-2-oxobutanoic acid => (R)-2,3-Dihydroxy-3-methylbutanoate. (R)-2,3-Dihydroxy-3-methylbutanoate + NADP+ <=> 3-Hydroxy-3-methyl-2-oxobutanoic acid + NADPH + H+ (R04440, EC 1.1.1.86). Catalysed by ketol-acid reductoisomerase: ilvC.
* Alternative to steps 2-3: (S)-2-Acetolactate => (R)-2,3-Dihydroxy-3-methylbutanoate. (R)-2,3-Dihydroxy-3-methylbutanoate + NADP+ <=> (S)-2-Acetolactate + NADPH + H+ (R04439, EC 1.1.1.86). Catalysed by ketol-acid reductoisomerase: ilvC.
4. (R)-2,3-Dihydroxy-3-methylbutanoate => 3-Methyl-2-oxobutanoic acid. (R)-2,3-Dihydroxy-3-methylbutanoate <=> 3-Methyl-2-oxobutanoic acid + H2O (R04441, EC 4.2.1.9). Catalysed by dihydroxy-acid dehydratase: ilvD (CulFRC11_0944).
5. 3-Methyl-2-oxobutanoic acid <=> L-Valine. L-Valine + 2-Oxoglutarate <=> 3-Methyl-2-oxobutanoic acid + L-Glutamate (R01214, EC 2.6.1.42). Catalysed by branched-chain amino acid aminotransferase: ilvE (CulFRC11_1525).
6. New starting compound: 2-Oxobutanoate => (S)-2-Aceto-2-hydroxybutanoate. Pyruvate + 2-Oxobutanoate <=> (S)-2-Aceto-2-hydroxybutanoate + CO2 (R08648, EC 2.2.1.6). Catalysed by acetolactate synthase I/II/III large subunit: ilvB; acetolactate synthase I/III small subunit: ilvN.
7. (S)-2-Aceto-2-hydroxybutanoate <=> (R)-3-Hydroxy-3-methyl-2-oxopentanoate (R05069, EC 1.1.1.86). Catalysed by ketol-acid reductoisomerase: ilvC.
8. (R)-3-Hydroxy-3-methyl-2-oxopentanoate => (R)-2,3-Dihydroxy-3-methylpentanoate. (R)-2,3-Dihydroxy-3-methylpentanoate + NADP+ <=> (R)-3-Hydroxy-3-methyl-2-oxopentanoate + NADPH + H+ (R05068, EC 1.1.1.86). Catalysed by ketol-acid reductoisomerase: ilvC.
9. (R)-2,3-Dihydroxy-3-methylpentanoate => (S)-3-Methyl-2-oxopentanoic acid. (R)-2,3-Dihydroxy-3-methylpentanoate <=> (S)-3-Methyl-2-oxopentanoic acid + H2O (R05070, EC 4.2.1.9). Catalysed by dihydroxy-acid dehydratase: ilvD.
10. (S)-3-Methyl-2-oxopentanoic acid <=> L-Isoleucine. L-Isoleucine + 2-Oxoglutarate <=> (S)-3-Methyl-2-oxopentanoic acid + L-Glutamate (R02199, EC 2.6.1.42). Catalysed by branched-chain amino acid aminotransferase: ilvE.

Reaction sequence 2
1. Oxaloacetate + Acetyl-CoA => Citrate. Citrate + CoA <=> Acetyl-CoA + H2O + Oxaloacetate (R00351, EC 2.3.3.1). Catalysed by citrate synthase: gltA (CulFRC11_0651).
2. Citrate => Isocitrate. Citrate <=> cis-Aconitate + H2O (R01325, EC 4.2.1.3). Catalysed by aconitate hydratase: acn (CulFRC11_1160). Then: Isocitrate <=> cis-Aconitate + H2O (R01900, EC 4.2.1.3). Catalysed by aconitate hydratase: acn. Alternatively: Citrate <=> Isocitrate (R01324, EC 4.2.1.3). Catalysed by aconitate hydratase: acn.
3. Isocitrate => 2-Oxoglutarate. Isocitrate + NADP+ <=> Oxalosuccinate + NADPH + H+ (R01899, EC 1.1.1.42). Catalysed by isocitrate dehydrogenase: icd (CulFRC11_0507). Then: Oxalosuccinate <=> 2-Oxoglutarate + CO2 (R00268, EC 1.1.1.42). Catalysed by isocitrate dehydrogenase: icd. Alternatively: Isocitrate + NADP+ <=> 2-Oxoglutarate + CO2 + NADPH + H+ (R00267, EC 1.1.1.42). Catalysed by isocitrate dehydrogenase: icd.

Reaction sequence 3
1. L-Glutamate => N-Acetyl-L-glutamate. Acetyl-CoA + L-Glutamate <=> CoA + N-Acetyl-L-glutamate (R00259, EC 2.3.1.1). Catalysed by glutamate N-acetyltransferase / amino-acid N-acetyltransferase: argJ (CulFRC11_1027); N-acetylglutamate synthase: CulFRC11_1917.
2. N-Acetyl-L-glutamate => N-Acetyl-L-glutamate 5-phosphate. ATP + N-Acetyl-L-glutamate <=> ADP + N-Acetyl-L-glutamate 5-phosphate (R02649, EC 2.7.2.8). Catalysed by acetylglutamate kinase: argB (CulFRC11_1028).
3. N-Acetyl-L-glutamate 5-phosphate => N-Acetyl-L-glutamate 5-semialdehyde. N-Acetyl-L-glutamate 5-semialdehyde + Orthophosphate + NADP+ <=> N-Acetyl-L-glutamate 5-phosphate + NADPH + H+ (R03443, EC 1.2.1.38). Catalysed by N-acetyl-gamma-glutamyl-phosphate reductase: argC (CulFRC11_1026).
4. N-Acetyl-L-glutamate 5-semialdehyde => N-Acetylornithine. N-Acetylornithine + 2-Oxoglutarate <=> N-Acetyl-L-glutamate 5-semialdehyde + L-Glutamate (R02283, EC 2.6.1.11). Catalysed by acetylornithine/N-succinyldiaminopimelate aminotransferase: argD (CulFRC11_1029).
5. N-Acetylornithine => L-Ornithine. N-Acetylornithine + L-Glutamate <=> L-Ornithine + N-Acetyl-L-glutamate (R02282, EC 2.3.1.35). Catalysed by glutamate N-acetyltransferase / amino-acid N-acetyltransferase: argJ.

Reaction sequence 4
1. 3-Methyl-2-oxobutanoic acid + Acetyl-CoA => alpha-Isopropylmalate. alpha-Isopropylmalate + CoA <=> Acetyl-CoA + 3-Methyl-2-oxobutanoic acid + H2O (R01213, EC 2.3.3.13). Catalysed by 2-isopropylmalate synthase: leuA (CulFRC11_0210).
2. alpha-Isopropylmalate => (2R,3S)-3-Isopropylmalate. alpha-Isopropylmalate <=> 2-Isopropylmaleate + H2O (R03968, EC 4.2.1.33). Catalysed by 3-isopropylmalate/(R)-2-methylmalate dehydratase large subunit: leuC (CulFRC11_0983); 3-isopropylmalate/(R)-2-methylmalate dehydratase small subunit: leuD (CulFRC11_0984). Then: (2R,3S)-3-Isopropylmalate <=> 2-Isopropylmaleate + H2O (R04001, EC 4.2.1.33). Catalysed by 3-isopropylmalate/(R)-2-methylmalate dehydratase large subunit: leuC; 3-isopropylmalate/(R)-2-methylmalate dehydratase small subunit: leuD.
3. (2R,3S)-3-Isopropylmalate => 4-Methyl-2-oxopentanoate. (2R,3S)-3-Isopropylmalate + NAD+ <=> (2S)-2-Isopropyl-3-oxosuccinate + NADH + H+ (R04426, EC 1.1.1.85). Catalysed by 3-isopropylmalate dehydrogenase: leuB (CulFRC11_0955). Then: 4-Methyl-2-oxopentanoate + CO2 <=> (2S)-2-Isopropyl-3-oxosuccinate (R01652). Non-enzymatic.

Reaction sequence 5 (genes listed for only part of it)
1. Pyruvate => (R)-2-Methylmalate. Reaction R07399. No gene is listed for this step.
2. (R)-2-Methylmalate => 2-Methylmaleate. (R)-2-Methylmalate <=> 2-Methylmaleate + H2O (R03896, EC 4.2.1.35). Catalysed by 3-isopropylmalate/(R)-2-methylmalate dehydratase large subunit: leuC; 3-isopropylmalate/(R)-2-methylmalate dehydratase small subunit: leuD.
3. 2-Methylmaleate => D-erythro-3-Methylmalate. 2-Methylmaleate + H2O <=> D-erythro-3-Methylmalate (R03898, EC 4.2.1.35). Catalysed by 3-isopropylmalate/(R)-2-methylmalate dehydratase large subunit: leuC; 3-isopropylmalate/(R)-2-methylmalate dehydratase small subunit: leuD.
4. D-erythro-3-Methylmalate => 2-Oxobutanoate. 2-Oxobutanoate + CO2 + NADH + H+ <=> D-erythro-3-Methylmalate + NAD+ (R00994, EC 1.1.1.85). Catalysed by 3-isopropylmalate dehydrogenase: leuB.

Further reactions
* L-Aspartate => 4-Phospho-L-aspartate. ATP + L-Aspartate <=> ADP + 4-Phospho-L-aspartate (R00480, EC 2.7.2.4). Catalysed by aspartate kinase: lysC (CulFRC11_0222).
* 4-Phospho-L-aspartate => L-Aspartate 4-semialdehyde. L-Aspartate 4-semialdehyde + Orthophosphate + NADP+ <=> 4-Phospho-L-aspartate + NADPH + H+ (R02291, EC 1.2.1.11). Catalysed by aspartate-semialdehyde dehydrogenase: asd (CulFRC11_0224).
* 2-Oxoglutarate <=> L-Glutamate. L-Alanine + 2-Oxoglutarate <=> Pyruvate + L-Glutamate (R00258, EC 2.6.1.2). Catalysed by alanine-synthesizing transaminase: aspC (CulFRC11_2021).
* 2-Oxoglutarate => Succinyl-CoA. 2-Oxoglutarate + CoA + NAD+ <=> Succinyl-CoA + CO2 + NADH + H+ (R08549, EC 1.2.1.105). Catalysed by dihydrolipoyl dehydrogenase: lpd (CulFRC11_0282); multifunctional 2-oxoglutarate metabolism enzyme: odhA (CulFRC11_0851).
* 2-Oxoadipate => Glutaryl-CoA. 2-Oxoadipate + CoA + NAD+ <=> Glutaryl-CoA + CO2 + NADH + H+ (R01933, EC 1.2.1.-). Catalysed by dihydrolipoyl dehydrogenase: lpd.
* Pyruvate => Acetyl-CoA. Pyruvate + CoA + NAD+ <=> Acetyl-CoA + CO2 + NADH + H+ (R00209, EC 1.2.1.104). Catalysed by pyruvate dehydrogenase E1 component: aceE (CulFRC11_1573); dihydrolipoyl dehydrogenase: lpd; pyruvate dehydrogenase E2 component (dihydrolipoyllysine-residue acetyltransferase): aceF (CulFRC11_1528).
* (S)-2-Acetolactate => (R)-Acetoin. (S)-2-Acetolactate <=> (R)-Acetoin + CO2 (R02948, EC 4.1.1.5). Catalysed by acetolactate decarboxylase: alsD (CulFRC11_0840).
* 3-Methyl-2-oxobutanoic acid => 2-Methylpropanoyl-CoA. 3-Methyl-2-oxobutanoic acid + CoA + NAD+ <=> 2-Methylpropanoyl-CoA + CO2 + NADH + H+ (R01210, EC 1.2.1.25). Catalysed by dihydrolipoyl dehydrogenase: lpd.
* 2-Oxobutanoate <=> (S)-2-Aminobutanoate. (S)-2-Aminobutanoate + 2-Oxoglutarate <=> 2-Oxobutanoate + L-Glutamate (R10991, EC 2.6.1.42). Catalysed by branched-chain amino acid aminotransferase: ilvE.
* (S)-3-Methyl-2-oxopentanoic acid => (S)-2-Methylbutanoyl-CoA. (S)-3-Methyl-2-oxopentanoic acid + CoA + NAD+ <=> (S)-2-Methylbutanoyl-CoA + CO2 + NADH + H+ (R03171, EC 1.2.1.25). Catalysed by dihydrolipoyl dehydrogenase: lpd.
* alpha-Isopropylmalate => (2R,3S)-3-Isopropylmalate. (2R,3S)-3-Isopropylmalate <=> alpha-Isopropylmalate (R10170, EC 4.2.1.33). Catalysed by 3-isopropylmalate/(R)-2-methylmalate dehydratase large subunit: leuC; 3-isopropylmalate/(R)-2-methylmalate dehydratase small subunit: leuD.
* (2R,3S)-3-Isopropylmalate => 4-Methyl-2-oxopentanoate. (2R,3S)-3-Isopropylmalate + NAD+ <=> 4-Methyl-2-oxopentanoate + CO2 + NADH + H+ (R10052, EC 1.1.1.85). Catalysed by 3-isopropylmalate dehydrogenase: leuB.
* 4-Methyl-2-oxopentanoate <=> L-Leucine. L-Leucine + 2-Oxoglutarate <=> 4-Methyl-2-oxopentanoate + L-Glutamate (R01090, EC 2.6.1.42). Catalysed by branched-chain amino acid aminotransferase: ilvE.
* 4-Methyl-2-oxopentanoate => 3-Methylbutanoyl-CoA. 4-Methyl-2-oxopentanoate + CoA + NAD+ <=> 3-Methylbutanoyl-CoA + CO2 + NADH + H+ (R01651, EC 1.2.1.25). Catalysed by dihydrolipoyl dehydrogenase: lpd.
* 2-(2'-Methylthio)ethylmalic acid <=> 3-(2'-Methylthio)ethylmalic acid (R08620, EC 4.2.1.170). Catalysed by 3-isopropylmalate/(R)-2-methylmalate dehydratase large subunit: leuC.
* Links 2-Oxo-5-methylthiopentanoic acid and Homomethionine. 2-Oxo-5-methylthiopentanoic acid + L-Amino acid <=> Homomethionine + 2-Oxo acid (R08622, EC 2.6.1.-). Catalysed by branched-chain amino acid aminotransferase: ilvE.
* 2-(3'-Methylthio)propylmalic acid <=> 3-(3'-Methylthio)propylmalic acid (R08624, EC 4.2.1.170). Catalysed by 3-isopropylmalate/(R)-2-methylmalate dehydratase large subunit: leuC.
* Links 2-Oxo-6-methylthiohexanoic acid and Dihomomethionine. 2-Oxo-6-methylthiohexanoic acid + L-Amino acid <=> Dihomomethionine + 2-Oxo acid (R08626, EC 2.6.1.-). Catalysed by branched-chain amino acid aminotransferase: ilvE.
* 2-(4'-Methylthio)butylmalic acid <=> 3-(4'-Methylthio)butylmalic acid (R08628, EC 4.2.1.170). Catalysed by 3-isopropylmalate/(R)-2-methylmalate dehydratase large subunit: leuC.
* 2-(5'-Methylthio)pentylmalic acid <=> 3-(5'-Methylthio)pentylmalic acid (R08634, EC 4.2.1.170). Catalysed by 3-isopropylmalate/(R)-2-methylmalate dehydratase large subunit: leuC.
* 2-(6'-Methylthio)hexylmalic acid <=> 3-(6'-Methylthio)hexylmalic acid (R08641, EC 4.2.1.170). Catalysed by 3-isopropylmalate/(R)-2-methylmalate dehydratase large subunit: leuC.
* 2-(7'-Methylthio)heptylmalic acid <=> 3-(7'-Methylthio)heptylmalic acid (R08645, EC 4.2.1.170). Catalysed by 3-isopropylmalate/(R)-2-methylmalate dehydratase large subunit: leuC.

This pathway is 2-Oxocarboxylic acid metabolism - Corynebacterium ramonii FRC0011.
KEGG pathway cus01210
Class: Pathway map

2-Oxocarboxylic acids, also called 2-oxo acids and alpha-keto acids, are the most elementary set of metabolites that includes pyruvate (2-oxopropanoate), 2-oxobutanoate, oxaloacetate (2-oxosuccinate) and 2-oxoglutarate. This diagram illustrates the architecture of chain extension and modification reaction modules for 2-oxocarboxylic acids. The chain extension module RM001 is a tricarboxylic pathway where acetyl-CoA derived carbon is used to extend the chain length by one. The chain modification modules RM002 (including RM032) and RM033, together with a reductive amination step (RC00006 or RC00036), generate basic and branched-chain amino acids, respectively. The modification module RM030 is used in the biosynthesis of glucosinolates, a class of plant secondary metabolites, for conversion to oxime followed by addition of thio-glucose moiety. Furthermore, the chain extension from 2-oxoadipate to 2-oxosuberate is followed by coenzyme B biosynthesis in methonogenic archaea.

Modules complete in this genome
* Valine/isoleucine biosynthesis, pyruvate => valine / 2-oxobutanoate => isoleucine (M00019)
* Ornithine biosynthesis, glutamate => ornithine (M00028)
* Citrate cycle, first carbon oxidation, oxaloacetate => 2-oxoglutarate (M00010)
* Citrate cycle, second carbon oxidation, 2-oxoglutarate => oxaloacetate (M00011)
* Leucine biosynthesis, 2-oxoisovalerate => 2-oxoisocaproate (M00432)
* Pyruvate oxidation, pyruvate => acetyl-CoA (M00307)

Related pathways
* Citrate cycle (TCA cycle); Arginine biosynthesis; Alanine, aspartate and glutamate metabolism; Glycine, serine and threonine metabolism; Cysteine and methionine metabolism; Valine, leucine and isoleucine biosynthesis; Lysine biosynthesis; Lysine degradation; Pyruvate metabolism; Propanoate metabolism; Methane metabolism
